BiGGr 562_63894: Exchange and demand reactions
Organism: Escherichia coli (genome 562.63894)
337 reactions.

Boundary reactions, extracellular space, both ways: hydrogenphosphate; carbon dioxide; iron(3+); hydron; manganese(2+); iron(2+); D-glucopyranose; zinc(2+); magnesium(2+); cob(I)alamin(1-); calcium(2+); nickel(2+); copper(2+); selenate; cobalt(2+); water; molybdate; sulfate; ammonium; potassium(1+); sodium(1+); chloride; dioxygen; tungstate; selenite(2-).
Boundary reactions, extracellular space, leaves the system: L-methionine; L-methionine (S)-S-oxide; N-acetyl-D-glucosamine; cellobiose; (R)-carnitine; hypoxanthine; L-isoleucine zwitterion; choline; (S)-lactate; L-leucine zwitterion; D-gluconate; nitrate; L-ornithinium(1+); L-glutamine; L-proline; glycerol; D-mannopyranose; adenine; gamma-aminobutyric acid; acetate; 2-oxoglutarate(2-); L-alanine; L-argininium(1+); L-aspartate(1-); pyruvate; succinate(2-); thymidine; D-ribofuranose; L-tyrosine; cytidine; 2'-deoxycytidine; fumarate(2-); D-glucitol; L-glutamate(1-); guanine; biotinate; 1,4-butanediammonium; spermidine(3+); thymine; xanthosine; 1-(5-hydroxy-2-oxo-2,3-dihydroimidazol-4-yl)urea; uracil; L-valine zwitterion; 7H-xanthine; 2'-deoxyguanosine; aldehydo-L-arabinose; beta-D-fructofuranose; alpha-D-galactose; D-xylopyranose; 2'-deoxyuridine; formate; glycine; dihydrogen; L-lysinium(1+); L-serine; thiamine(1+); L-tryptophan zwitterion; 2'-deoxyinosine; FMN; glutathione disulfide(2-); trimethylamine N-oxide; acetaldehyde; melibiose; sucrose; alpha,alpha-trehalose; palmitoleate; (R)-lactate; myristoleate; hydrogen sulfide; glutathionate(1-); meso-2,6-diaminopimelic acid dizwitterion; N-acetyl-beta-neuraminate; adenosine 5'-monophosphate(2-); dihydroxyacetone; alpha-L-fucose; D-Methionine; L-tartrate(2-); taurine; Maltopentaose; D-glyceraldehyde; D-glucopyranuronate; NMN(-); carbamimidic acid; beta-D-fructofuranose 6-phosphate(2-); L-rhamnopyranose; tetradecanoate; glycolate; D-glucopyranose 6-phosphate(2-); 2-dehydro-3-deoxy-D-gluconate; S-methyl-L-methionine; galactarate(2-); L-idonate; 3H-indole; trans-3-coumarate; acetoacetate; N-acetyl-D-mannosamine; aldehydo-D-galacturonate; adenosine; inosine; sn-glycerol 3-phosphate(2-); butyrate; lactose; octadecanoate; nicotinate; 2'-deoxyadenosine; D-serine; alpha-D-glucosamine 6-phosphate(1-); cadaverine(2+); oleate; cyanate; D-galactonate; glycine betaine; sulfite; L-ascorbic acid; beta-alanine; agmatinium(2+); myo-inositol hexakisphosphate(12-); hydrogenphosphite; hexanoate; L-lyxopyranose; N-Acetylmuramate; decanoate; aldehydo-D-allose; octanoate; 4-(trimethylammonio)butanoate; L-xylulose; GDP(3-); GTP(4-); trimethylammonium; D-fructofuranuronate; Maltotriose; cobinamide; Aerobactin; Coprogen; methane; cobamamide; propionate; nitric oxide; Flavin adenine dinucleotide oxidized; methanol; Fe(III)dicitrate; Fe(III)hydroxamate; Ferrichrome; Fe-enterobactin; Generic ferrioxamine-Fe-III; 3'-AMP(2-); guanosine 3'-monophosphate(2-); 3'-UMP(2-); D-glycerate; (enterobacterial common antigen)x4 core oligosaccharide lipid A.
Boundary reactions, extracellular space, leaves the system: (R)-malate(2-); mercury(2+); ferroheme b(2-); methanesulfonate; 2',3'-cyclic AMP(1-); 2',3'-cyclic GMP(1-); 2',3'-cyclic UMP(1-); sulfonatoacetate; butane-1-sulfonate; ethanesulfonate; tyraminium; IMP(2-); Fe(III)hydoxamate, unloaded; 2,3-diaminopropionate; cadmium(2+); enterobactin; Ferrichrome minus Fe(III); L-cysteinylglycine zwitterion; N,N'-diacetylchitobiose; guanosine 5'-monophosphate(2-); hydrogen peroxide; uridine 5'-monophosphate(2-); pyridoxaminium(1+); fructosyllysine(1+); Phosphoethanolamine KDO(2)-lipid (A); Hepta-acylated core oligosaccharide lipid A (E. coli); ethanolaminium(1+); hexadecanoate; D-glucarate(2-); D-alanine; D-mannitol; maltose; (R)-pantothenate; L-asparagine; citrate(3-); (S)-malate(2-); nitrite; 2-ammonio-2-deoxy-D-glucopyranose; myo-inositol; L-phenylalanine zwitterion; L-threonine zwitterion; uridine; dodecanoate; D-ribofuranose 5-phosphate(2-); glycerol 2-phosphate(2-); Hepta-acylated KDO(2)-lipid (A); cytidine 5'-monophosphate(2-); Maltohexaose; cytosine; ethanol; glycerophosphatidylethanolamine; phenylacetaldehyde; L-histidine zwitterion; dimethyl sulfoxide; (S)-propane-1,2-diol; 3-phenylpropionate; N-acetyl-alpha-D-glucosamine 1-phosphate(2-); galactitol; 1-phosphonato-alpha-D-glucuronate(3-); O-phosphonato-L-threonine(2-); formaldehyde; pyridoxine; N-acetyl-alpha-D-galactosamine; sulfur dioxide; dimethyl sulfide; N-acetyl-alpha-D-galactosamine 1-phosphate(2-); hydrogen cyanide; O(4)-phosphonatotyrosine(2-); UDP-N-acetyl-alpha-D-glucosamine(2-); UDP-N-acetyl-alpha-D-galactosamine(2-); UDP-alpha-D-glucose(2-); UDP-alpha-D-galactose(2-); UDP-alpha-D-glucuronate(3-); 1,4-alpha-D-glucan; O-phosphonato-L-serine(2-); 5'-xanthylate(2-); 2'-deoxyadenosine 5'-monophosphate(2-); 2'-deoxyinosine 5'-phosphate(2-); isethionate; arsenite(3-); thiocyanate; Ferric 2,3-dihydroxybenzoylserine; Ferroxamine minus Fe(3); choline alfoscerate; sn-glycero-3-phosphoglycerol(1-); 1-(sn-glycero-3-O-phosphonato)-1D-myo-inositol; sn-glycero-3-phosphoserine(1-); 2-phenylethanaminium; 3,4-dihydroxyphenylacetaldehyde; L-cysteine zwitterion; guanosine; orotate; 2-(alpha-D-mannosyl)-D-glycerate; L-methionine (R)-S-oxide; 2'-deoxyguanosine 5'-monophosphate(2-); (4-hydroxyphenyl)acetaldehyde; 3-(3-hydroxyphenyl)propanoate; alpha-D-mannose 6-phosphate(2-); Thiosulfate; dinitrogen oxide; Maltotetraose; D-alanyl-D-alanine zwitterion; dTMP(2-); (R)-lipoic acid; pyridoxal; D-glucopyranose 1-phosphate(2-); L-prolinylglycine zwitterion; beta-D-galactose; dUMP(2-); (R)-propane-1,2-diol; superoxide; alpha-D-galactose 1-phosphate(2-); 2'-deoxycytosine 5'-monophosphate(2-); 2',3'-cyclic CMP(1-); 3'-CMP(2-); 7H-purine-2,6,8-triol; shikimate; Coprogen unloaded (no Fe(III)); silver(1+); D-cysteine zwitterion; O-acetyl-L-serine; copper(1+); aerobactinate(3-); dopaminium(1+); D-tartrate(2-); L-galactonate; L-homoserine; (S)-carnitine; L-alanine-D-glutamate-meso-2,6-diaminoheptanedioate-D-alanine; 5-dehydro-D-gluconate; L-alanine-D-glutamate-meso-2,6-diaminoheptanedioate; psicosyllysine(1+); N-Acetyl-D-glucosamine(anhydrous)N-Acetylmuramic acid; propanal; L-alanyl-D-glutamate(1-); S-methyl-5-thio-D-ribofuranose; L-alanyl-L-glutamate(1-); tetracycline zwitterion; minocycline zwitterion; hydroquinone O-beta-D-glucopyranoside; D-xylonate; (2R,4S)-2-methyltetrahydrofuran-2,3,3,4-tetrol; doxorubicin; 3-sulfopropanediol(1-); caesium(1+); Fusidic acid; methylphosphonate(1-); chloramphenicol; novobiocin; 2-deoxy-D-glucopyranose.
Boundary reactions, extracellular space, leaves the system: 6-sulfo-alpha-D-quinovose(1-); N-(4-aminobenzoyl)-L-glutamate; rifampicin; 1-O-methyl-Beta-D-glucuronate; (-)-quinic acid; 3-hydroxypropionate.
Boundary reactions, cytosol, leaves the system: S-adenosyl-4-methylthio-2-oxobutanoate; 5-deoxy-D-ribose; oxamate; ammonioacetaldehyde; p-cresol; (2R,4S)-2-methyltetrahydrofuran-2,3,3,4-tetrol.